A KEGG organism pathway
Organism: Paenibacillus polymyxa CR1 (Prokaryotes > Bacteria > Bacilli > Paenibacillus) (part 1 of 7)
Genes are placed on KEGG's reference pathway by orthology. The organism may not use every step.

Reaction sequence 1:
Step 1: Acetyl-[acyl-carrier protein] + Malonyl-[acyl-carrier protein] <=> Acetoacetyl-[acp]. Acetyl-[acyl-carrier protein] + Malonyl-[acyl-carrier protein] <=> Acetoacetyl-[acp] + CO2 + Acyl-carrier protein (R04355, EC 2.3.1.179). Catalysed by 3-oxoacyl-[acyl-carrier-protein] synthase II: X809_09455, X809_10030.
Step 2: Acetoacetyl-[acp] <=> (3R)-3-Hydroxybutanoyl-[acyl-carrier protein]. (3R)-3-Hydroxybutanoyl-[acyl-carrier protein] + NADP+ <=> Acetoacetyl-[acp] + NADPH + H+ (R04533, EC 1.1.1.100). Catalysed by 3-oxoacyl-[acyl-carrier protein] reductase: X809_10020, X809_10545, X809_11400, X809_28075, X809_29745, fabG (X809_36655), X809_41355, X809_41395.
Step 3: (3R)-3-Hydroxybutanoyl-[acyl-carrier protein] <=> But-2-enoyl-[acyl-carrier protein]. (3R)-3-Hydroxybutanoyl-[acyl-carrier protein] <=> But-2-enoyl-[acyl-carrier protein] + H2O (R04428, EC 4.2.1.59). Catalysed by 3-hydroxyacyl-[acyl-carrier-protein] dehydratase: X809_39720.
Step 4: But-2-enoyl-[acyl-carrier protein] <=> Butyryl-[acp]. Butyryl-[acp] + NAD+ <=> But-2-enoyl-[acyl-carrier protein] + NADH + H+ (R04429, EC 1.3.1.9). Catalysed by enoyl-[acyl-carrier protein] reductase I: X809_00395; enoyl-[acyl-carrier protein] reductase / trans-2-enoyl-CoA reductase (NAD+): X809_08985, X809_34615; enoyl-[acyl-carrier protein] reductase II: X809_29600, X809_35830. Alternatively: Butyryl-[acp] + NADP+ <=> But-2-enoyl-[acyl-carrier protein] + NADPH + H+ (R04430, EC 1.3.1.10). Catalysed by enoyl-[acyl-carrier protein] reductase I: X809_00395.
Step 5: Butyryl-[acp] + Malonyl-[acyl-carrier protein] <=> 3-Oxohexanoyl-[acp]. Butyryl-[acp] + Malonyl-[acyl-carrier protein] <=> 3-Oxohexanoyl-[acp] + CO2 + Acyl-carrier protein (R04952, EC 2.3.1.179). Catalysed by 3-oxoacyl-[acyl-carrier-protein] synthase II: X809_09455, X809_10030.
Step 6: 3-Oxohexanoyl-[acp] <=> (3R)-3-Hydroxyhexanoyl-[acyl-carrier protein]. (3R)-3-Hydroxyhexanoyl-[acyl-carrier protein] + NADP+ <=> 3-Oxohexanoyl-[acp] + NADPH + H+ (R04953, EC 1.1.1.100). Catalysed by 3-oxoacyl-[acyl-carrier protein] reductase: X809_10020, X809_10545, X809_11400, X809_28075, X809_29745, fabG, X809_41355, X809_41395.
Step 7: (3R)-3-Hydroxyhexanoyl-[acyl-carrier protein] <=> trans-Hex-2-enoyl-[acp]. (3R)-3-Hydroxyhexanoyl-[acyl-carrier protein] <=> trans-Hex-2-enoyl-[acp] + H2O (R04954, EC 4.2.1.59). Catalysed by 3-hydroxyacyl-[acyl-carrier-protein] dehydratase: X809_39720.
Step 8: trans-Hex-2-enoyl-[acp] <=> Hexanoyl-[acp]. Hexanoyl-[acp] + NAD+ <=> trans-Hex-2-enoyl-[acp] + NADH + H+ (R04955, EC 1.3.1.9). Catalysed by enoyl-[acyl-carrier protein] reductase I: X809_00395; enoyl-[acyl-carrier protein] reductase / trans-2-enoyl-CoA reductase (NAD+): X809_08985, X809_34615; enoyl-[acyl-carrier protein] reductase II: X809_29600, X809_35830. Alternatively: Hexanoyl-[acp] + NADP+ <=> trans-Hex-2-enoyl-[acp] + NADPH + H+ (R04956, EC 1.3.1.10). Catalysed by enoyl-[acyl-carrier protein] reductase I: X809_00395.
Step 9: Hexanoyl-[acp] + Malonyl-[acyl-carrier protein] <=> 3-Oxooctanoyl-[acp]. Hexanoyl-[acp] + Malonyl-[acyl-carrier protein] <=> 3-Oxooctanoyl-[acp] + CO2 + Acyl-carrier protein (R04957, EC 2.3.1.179). Catalysed by 3-oxoacyl-[acyl-carrier-protein] synthase II: X809_09455, X809_10030.
Step 10: 3-Oxooctanoyl-[acp] <=> (3R)-3-Hydroxyoctanoyl-[acyl-carrier protein]. (3R)-3-Hydroxyoctanoyl-[acyl-carrier protein] + NADP+ <=> 3-Oxooctanoyl-[acp] + NADPH + H+ (R04536, EC 1.1.1.100). Catalysed by 3-oxoacyl-[acyl-carrier protein] reductase: X809_10020, X809_10545, X809_11400, X809_28075, X809_29745, fabG, X809_41355, X809_41395.
Step 11: (3R)-3-Hydroxyoctanoyl-[acyl-carrier protein] <=> trans-Oct-2-enoyl-[acp]. (3R)-3-Hydroxyoctanoyl-[acyl-carrier protein] <=> trans-Oct-2-enoyl-[acp] + H2O (R04537, EC 4.2.1.59). Catalysed by 3-hydroxyacyl-[acyl-carrier-protein] dehydratase: X809_39720.
Step 12: trans-Oct-2-enoyl-[acp] <=> Octanoyl-[acp]. Octanoyl-[acp] + NAD+ <=> trans-Oct-2-enoyl-[acp] + NADH + H+ (R04958, EC 1.3.1.9). Catalysed by enoyl-[acyl-carrier protein] reductase I: X809_00395; enoyl-[acyl-carrier protein] reductase / trans-2-enoyl-CoA reductase (NAD+): X809_08985, X809_34615; enoyl-[acyl-carrier protein] reductase II: X809_29600, X809_35830. Alternatively: Octanoyl-[acp] + NADP+ <=> trans-Oct-2-enoyl-[acp] + NADPH + H+ (R04959, EC 1.3.1.10). Catalysed by enoyl-[acyl-carrier protein] reductase I: X809_00395.
Step 13: Octanoyl-[acp] + Malonyl-[acyl-carrier protein] <=> 3-Oxodecanoyl-[acp]. Octanoyl-[acp] + Malonyl-[acyl-carrier protein] <=> 3-Oxodecanoyl-[acp] + CO2 + Acyl-carrier protein (R04960, EC 2.3.1.179). Catalysed by 3-oxoacyl-[acyl-carrier-protein] synthase II: X809_09455, X809_10030.
Step 14: 3-Oxodecanoyl-[acp] <=> (3R)-3-Hydroxydecanoyl-[acyl-carrier protein]. (3R)-3-Hydroxydecanoyl-[acyl-carrier protein] + NADP+ <=> 3-Oxodecanoyl-[acp] + NADPH (R04534, EC 1.1.1.100). Catalysed by 3-oxoacyl-[acyl-carrier protein] reductase: X809_10020, X809_10545, X809_11400, X809_28075, X809_29745, fabG, X809_41355, X809_41395.
Step 15: (3R)-3-Hydroxydecanoyl-[acyl-carrier protein] <=> trans-Dec-2-enoyl-[acp]. (3R)-3-Hydroxydecanoyl-[acyl-carrier protein] <=> trans-Dec-2-enoyl-[acp] + H2O (R04535, EC 4.2.1.59). Catalysed by 3-hydroxyacyl-[acyl-carrier-protein] dehydratase: X809_39720.
Step 16: trans-Dec-2-enoyl-[acp] <=> Decanoyl-[acp]. Decanoyl-[acp] + NAD+ <=> trans-Dec-2-enoyl-[acp] + NADH + H+ (R04961, EC 1.3.1.9). Catalysed by enoyl-[acyl-carrier protein] reductase I: X809_00395; enoyl-[acyl-carrier protein] reductase / trans-2-enoyl-CoA reductase (NAD+): X809_08985, X809_34615; enoyl-[acyl-carrier protein] reductase II: X809_29600, X809_35830. Alternatively: Decanoyl-[acp] + NADP+ <=> trans-Dec-2-enoyl-[acp] + NADPH + H+ (R04962, EC 1.3.1.10). Catalysed by enoyl-[acyl-carrier protein] reductase I: X809_00395.
Step 17: Decanoyl-[acp] + Malonyl-[acyl-carrier protein] <=> 3-Oxododecanoyl-[acp]. Decanoyl-[acp] + Malonyl-[acyl-carrier protein] <=> 3-Oxododecanoyl-[acp] + CO2 + Acyl-carrier protein (R04963, EC 2.3.1.179). Catalysed by 3-oxoacyl-[acyl-carrier-protein] synthase II: X809_09455, X809_10030.
Step 18: 3-Oxododecanoyl-[acp] <=> (3R)-3-Hydroxydodecanoyl-[acyl-carrier protein]. (3R)-3-Hydroxydodecanoyl-[acyl-carrier protein] + NADP+ <=> 3-Oxododecanoyl-[acp] + NADPH + H+ (R04964, EC 1.1.1.100). Catalysed by 3-oxoacyl-[acyl-carrier protein] reductase: X809_10020, X809_10545, X809_11400, X809_28075, X809_29745, fabG, X809_41355, X809_41395.
Step 19: (3R)-3-Hydroxydodecanoyl-[acyl-carrier protein] <=> trans-Dodec-2-enoyl-[acp]. (3R)-3-Hydroxydodecanoyl-[acyl-carrier protein] <=> trans-Dodec-2-enoyl-[acp] + H2O (R04965, EC 4.2.1.59). Catalysed by 3-hydroxyacyl-[acyl-carrier-protein] dehydratase: X809_39720.
Step 20: trans-Dodec-2-enoyl-[acp] <=> Dodecanoyl-[acyl-carrier protein]. Dodecanoyl-[acyl-carrier protein] + NAD+ <=> trans-Dodec-2-enoyl-[acp] + NADH + H+ (R04724, EC 1.3.1.9). Catalysed by enoyl-[acyl-carrier protein] reductase I: X809_00395; enoyl-[acyl-carrier protein] reductase / trans-2-enoyl-CoA reductase (NAD+): X809_08985, X809_34615; enoyl-[acyl-carrier protein] reductase II: X809_29600, X809_35830. Alternatively: Dodecanoyl-[acyl-carrier protein] + NADP+ <=> trans-Dodec-2-enoyl-[acp] + NADPH + H+ (R04725, EC 1.3.1.10). Catalysed by enoyl-[acyl-carrier protein] reductase I: X809_00395.
Step 21: Dodecanoyl-[acyl-carrier protein] + Malonyl-[acyl-carrier protein] <=> 3-Oxotetradecanoyl-[acp]. Dodecanoyl-[acyl-carrier protein] + Malonyl-[acyl-carrier protein] <=> 3-Oxotetradecanoyl-[acp] + CO2 + Acyl-carrier protein (R04726, EC 2.3.1.179). Catalysed by 3-oxoacyl-[acyl-carrier-protein] synthase II: X809_09455, X809_10030.
Step 22: 3-Oxotetradecanoyl-[acp] <=> (3R)-3-Hydroxytetradecanoyl-[acyl-carrier protein]. (3R)-3-Hydroxytetradecanoyl-[acyl-carrier protein] + NADP+ <=> 3-Oxotetradecanoyl-[acp] + NADPH + H+ (R04566, EC 1.1.1.100). Catalysed by 3-oxoacyl-[acyl-carrier protein] reductase: X809_10020, X809_10545, X809_11400, X809_28075, X809_29745, fabG, X809_41355, X809_41395.
Step 23: (3R)-3-Hydroxytetradecanoyl-[acyl-carrier protein] <=> trans-Tetradec-2-enoyl-[acp]. (3R)-3-Hydroxytetradecanoyl-[acyl-carrier protein] <=> trans-Tetradec-2-enoyl-[acp] + H2O (R04568, EC 4.2.1.59). Catalysed by 3-hydroxyacyl-[acyl-carrier-protein] dehydratase: X809_39720.
Step 24: trans-Tetradec-2-enoyl-[acp] <=> Tetradecanoyl-[acp]. Tetradecanoyl-[acp] + NAD+ <=> trans-Tetradec-2-enoyl-[acp] + NADH + H+ (R04966, EC 1.3.1.9). Catalysed by enoyl-[acyl-carrier protein] reductase I: X809_00395; enoyl-[acyl-carrier protein] reductase / trans-2-enoyl-CoA reductase (NAD+): X809_08985, X809_34615; enoyl-[acyl-carrier protein] reductase II: X809_29600, X809_35830. Alternatively: Tetradecanoyl-[acp] + NADP+ <=> trans-Tetradec-2-enoyl-[acp] + NADPH + H+ (R04967, EC 1.3.1.10). Catalysed by enoyl-[acyl-carrier protein] reductase I: X809_00395.
Step 25: Tetradecanoyl-[acp] + Malonyl-[acyl-carrier protein] <=> 3-Oxohexadecanoyl-[acp]. Tetradecanoyl-[acp] + Malonyl-[acyl-carrier protein] <=> 3-Oxohexadecanoyl-[acp] + CO2 + Acyl-carrier protein (R04968, EC 2.3.1.179). Catalysed by 3-oxoacyl-[acyl-carrier-protein] synthase II: X809_09455, X809_10030.
Step 26: 3-Oxohexadecanoyl-[acp] <=> (3R)-3-Hydroxypalmitoyl-[acyl-carrier protein]. (3R)-3-Hydroxypalmitoyl-[acyl-carrier protein] + NADP+ <=> 3-Oxohexadecanoyl-[acp] + NADPH + H+ (R04543, EC 1.1.1.100). Catalysed by 3-oxoacyl-[acyl-carrier protein] reductase: X809_10020, X809_10545, X809_11400, X809_28075, X809_29745, fabG, X809_41355, X809_41395.
Step 27: (3R)-3-Hydroxypalmitoyl-[acyl-carrier protein] <=> trans-Hexadec-2-enoyl-[acp]. (3R)-3-Hydroxypalmitoyl-[acyl-carrier protein] <=> trans-Hexadec-2-enoyl-[acp] + H2O (R04544, EC 4.2.1.59). Catalysed by 3-hydroxyacyl-[acyl-carrier-protein] dehydratase: X809_39720.
Step 28: trans-Hexadec-2-enoyl-[acp] <=> Hexadecanoyl-[acp]. Hexadecanoyl-[acp] + NAD+ <=> trans-Hexadec-2-enoyl-[acp] + NADH + H+ (R04969, EC 1.3.1.9). Catalysed by enoyl-[acyl-carrier protein] reductase I: X809_00395; enoyl-[acyl-carrier protein] reductase / trans-2-enoyl-CoA reductase (NAD+): X809_08985, X809_34615; enoyl-[acyl-carrier protein] reductase II: X809_29600, X809_35830. Alternatively: Hexadecanoyl-[acp] + NADP+ <=> trans-Hexadec-2-enoyl-[acp] + NADPH + H+ (R04970, EC 1.3.1.10). Catalysed by enoyl-[acyl-carrier protein] reductase I: X809_00395.

Reaction sequence 2:
Step 1: Acetyl-CoA + Oxaloacetate <=> Citrate. Citrate + CoA <=> Acetyl-CoA + H2O + Oxaloacetate (R00351, EC 2.3.3.1, 2.3.3.5). Catalysed by citrate synthase: X809_08635.
Step 2: Citrate <=> Isocitrate. Citrate <=> cis-Aconitate + H2O (R01325, EC 4.2.1.3). Catalysed by aconitate hydratase: X809_03535. Then: Isocitrate <=> cis-Aconitate + H2O (R01900, EC 4.2.1.3). Catalysed by aconitate hydratase: X809_03535. Alternatively: Citrate <=> Isocitrate (R01324, EC 4.2.1.3). Catalysed by aconitate hydratase: X809_03535.
Step 3: Isocitrate <=> 2-Oxoglutarate. Isocitrate + NADP+ <=> Oxalosuccinate + NADPH + H+ (R01899, EC 1.1.1.42). Catalysed by isocitrate dehydrogenase: X809_08640. Then: Oxalosuccinate <=> 2-Oxoglutarate + CO2 (R00268, EC 1.1.1.42). Catalysed by isocitrate dehydrogenase: X809_08640. Alternatively: Isocitrate + NADP+ <=> 2-Oxoglutarate + CO2 + NADPH + H+ (R00267, EC 1.1.1.42). Catalysed by isocitrate dehydrogenase: X809_08640.
Step 4: 2-Oxoglutarate + Enzyme N6-(lipoyl)lysine => [Dihydrolipoyllysine-residue succinyltransferase] S-succinyldihydrolipoyllysine. 2-Oxoglutarate + Thiamin diphosphate <=> 3-Carboxy-1-hydroxypropyl-ThPP + CO2 (R00621, EC 1.2.4.2). Catalysed by 2-oxoglutarate dehydrogenase E1 component: X809_07620. Then: 3-Carboxy-1-hydroxypropyl-ThPP + Enzyme N6-(lipoyl)lysine <=> [Dihydrolipoyllysine-residue succinyltransferase] S-succinyldihydrolipoyllysine + Thiamin diphosphate (R03316, EC 1.2.4.2). Catalysed by 2-oxoglutarate dehydrogenase E1 component: X809_07620. Alternatively: 2-Oxoglutarate + Enzyme N6-(lipoyl)lysine <=> [Dihydrolipoyllysine-residue succinyltransferase] S-succinyldihydrolipoyllysine + CO2 (R01700, EC 1.2.4.2). Catalysed by 2-oxoglutarate dehydrogenase E1 component: X809_07620.
Step 5: [Dihydrolipoyllysine-residue succinyltransferase] S-succinyldihydrolipoyllysine => Succinyl-CoA + Enzyme N6-(dihydrolipoyl)lysine. Succinyl-CoA + Enzyme N6-(dihydrolipoyl)lysine <=> CoA + [Dihydrolipoyllysine-residue succinyltransferase] S-succinyldihydrolipoyllysine (R02570, EC 2.3.1.61). Catalysed by 2-oxoglutarate dehydrogenase E2 component (dihydrolipoamide succinyltransferase): X809_07625.
Step 6: Enzyme N6-(dihydrolipoyl)lysine <=> Enzyme N6-(lipoyl)lysine. Enzyme N6-(dihydrolipoyl)lysine + NAD+ <=> Enzyme N6-(lipoyl)lysine + NADH + H+ (R07618, EC 1.8.1.4). Catalysed by dihydrolipoyl dehydrogenase: X809_08755, X809_29940, X809_31385.
Step 7: Succinyl-CoA <=> Succinate. ATP + Succinate + CoA <=> ADP + Orthophosphate + Succinyl-CoA (R00405, EC 6.2.1.5). Catalysed by succinyl-CoA synthetase alpha subunit: X809_10145; succinyl-CoA synthetase beta subunit: sucC (X809_10140).
Step 8: Succinate <=> Fumarate. Quinone + Succinate <=> Hydroquinone + Fumarate (R02164, EC 1.3.5.1). Catalysed by succinate dehydrogenase flavoprotein subunit: sdhA (X809_36455); succinate dehydrogenase iron-sulfur subunit: sdhB (X809_36450); succinate dehydrogenase cytochrome b subunit: X809_36460.
Step 9: Fumarate <=> (S)-Malate. (S)-Malate <=> Fumarate + H2O (R01082, EC 4.2.1.2). Catalysed by fumarate hydratase, class II: X809_29460.
Step 10: (S)-Malate <=> Oxaloacetate. (S)-Malate + NAD+ <=> Oxaloacetate + NADH + H+ (R00342, EC 1.1.1.37). Catalysed by malate dehydrogenase: X809_08645. Alternatively: (S)-Malate + Quinone <=> Oxaloacetate + Hydroquinone (R00361, EC 1.1.5.4). Catalysed by malate dehydrogenase (quinone): X809_41725.

Reaction sequence 3:
Step 1: 5-Phospho-alpha-D-ribose 1-diphosphate + L-Glutamine <=> 5-Phosphoribosylamine. 5-Phosphoribosylamine + Diphosphate + L-Glutamate <=> L-Glutamine + 5-Phospho-alpha-D-ribose 1-diphosphate + H2O (R01072, EC 2.4.2.14). Catalysed by amidophosphoribosyltransferase: X809_03795.
Step 2: 5-Phosphoribosylamine <=> 5'-Phosphoribosylglycinamide. ATP + 5-Phosphoribosylamine + Glycine <=> ADP + Orthophosphate + 5'-Phosphoribosylglycinamide (R04144, EC 6.3.4.13). Catalysed by phosphoribosylamine---glycine ligase: X809_03815.
Step 3: 5'-Phosphoribosylglycinamide <=> 5'-Phosphoribosyl-N-formylglycinamide. 10-Formyltetrahydrofolate + 5'-Phosphoribosylglycinamide <=> Tetrahydrofolate + 5'-Phosphoribosyl-N-formylglycinamide (R04325, EC 2.1.2.2). Catalysed by phosphoribosylglycinamide formyltransferase 1: X809_03805. Alternatively: Formate + ATP + 5'-Phosphoribosylglycinamide <=> ADP + Orthophosphate + 5'-Phosphoribosyl-N-formylglycinamide (R06974, EC 6.3.1.21). Catalysed by phosphoribosylglycinamide formyltransferase 2: purT (X809_30505).
Step 4: 5'-Phosphoribosyl-N-formylglycinamide <=> 2-(Formamido)-N1-(5'-phosphoribosyl)acetamidine. ATP + 5'-Phosphoribosyl-N-formylglycinamide + L-Glutamine + H2O <=> ADP + Orthophosphate + 2-(Formamido)-N1-(5'-phosphoribosyl)acetamidine + L-Glutamate (R04463, EC 6.3.5.3). Catalysed by phosphoribosylformylglycinamidine synthase subunit PurS: X809_03780; phosphoribosylformylglycinamidine synthase subunit PurQ / glutaminase: X809_03785; phosphoribosylformylglycinamidine synthase subunit PurL: X809_03790.
Step 5: 2-(Formamido)-N1-(5'-phosphoribosyl)acetamidine <=> Aminoimidazole ribotide. ATP + 2-(Formamido)-N1-(5'-phosphoribosyl)acetamidine <=> ADP + Orthophosphate + Aminoimidazole ribotide (R04208, EC 6.3.3.1). Catalysed by phosphoribosylformylglycinamidine cyclo-ligase: X809_03800.
Step 6: Aminoimidazole ribotide <=> 5-Carboxyamino-1-(5-phospho-D-ribosyl)imidazole. ATP + Aminoimidazole ribotide + HCO3- <=> ADP + Orthophosphate + 5-Carboxyamino-1-(5-phospho-D-ribosyl)imidazole (R07404, EC 6.3.4.18). Catalysed by 5-(carboxyamino)imidazole ribonucleotide synthase: X809_03765.
Step 7: 5-Carboxyamino-1-(5-phospho-D-ribosyl)imidazole <=> 1-(5-Phospho-D-ribosyl)-5-amino-4-imidazolecarboxylate (R07405, EC 5.4.99.18). Catalysed by 5-(carboxyamino)imidazole ribonucleotide mutase: X809_03760.
Step 8: 1-(5-Phospho-D-ribosyl)-5-amino-4-imidazolecarboxylate <=> 1-(5'-Phosphoribosyl)-5-amino-4-(N-succinocarboxamide)-imidazole. ATP + 1-(5-Phospho-D-ribosyl)-5-amino-4-imidazolecarboxylate + L-Aspartate <=> ADP + Orthophosphate + 1-(5'-Phosphoribosyl)-5-amino-4-(N-succinocarboxamide)-imidazole (R04591, EC 6.3.2.6). Catalysed by phosphoribosylaminoimidazole-succinocarboxamide synthase: X809_03775.
Step 9: 1-(5'-Phosphoribosyl)-5-amino-4-(N-succinocarboxamide)-imidazole <=> 1-(5'-Phosphoribosyl)-5-amino-4-imidazolecarboxamide. 1-(5'-Phosphoribosyl)-5-amino-4-(N-succinocarboxamide)-imidazole <=> Fumarate + 1-(5'-Phosphoribosyl)-5-amino-4-imidazolecarboxamide (R04559, EC 4.3.2.2). Catalysed by adenylosuccinate lyase: X809_03770.
Step 10: 1-(5'-Phosphoribosyl)-5-amino-4-imidazolecarboxamide <=> 1-(5'-Phosphoribosyl)-5-formamido-4-imidazolecarboxamide. 10-Formyltetrahydrofolate + 1-(5'-Phosphoribosyl)-5-amino-4-imidazolecarboxamide <=> Tetrahydrofolate + 1-(5'-Phosphoribosyl)-5-formamido-4-imidazolecarboxamide (R04560, EC 2.1.2.3). Catalysed by phosphoribosylaminoimidazolecarboxamide formyltransferase / IMP cyclohydrolase: purH (X809_03810).
Step 11: 1-(5'-Phosphoribosyl)-5-formamido-4-imidazolecarboxamide <=> IMP. IMP + H2O <=> 1-(5'-Phosphoribosyl)-5-formamido-4-imidazolecarboxamide (R01127, EC 3.5.4.10). Catalysed by phosphoribosylaminoimidazolecarboxamide formyltransferase / IMP cyclohydrolase: purH.

Reaction sequence 4:
Step 1: beta-D-Glucose 6-phosphate <=> D-Glucono-1,5-lactone 6-phosphate. beta-D-Glucose 6-phosphate + NADP+ <=> D-Glucono-1,5-lactone 6-phosphate + NADPH + H+ (R02736, EC 1.1.1.363, 1.1.1.49). Catalysed by glucose-6-phosphate 1-dehydrogenase: X809_10985, X809_36915. Alternatively: beta-D-Glucose 6-phosphate + NAD+ <=> D-Glucono-1,5-lactone 6-phosphate + NADH + H+ (R10907, EC 1.1.1.363). Catalysed by glucose-6-phosphate 1-dehydrogenase: X809_10985, X809_36915.
Step 2: D-Glucono-1,5-lactone 6-phosphate <=> 6-Phospho-D-gluconate. D-Glucono-1,5-lactone 6-phosphate + H2O <=> 6-Phospho-D-gluconate (R02035, EC 3.1.1.31). Catalysed by 6-phosphogluconolactonase: X809_02130, X809_11015.
Step 3: 6-Phospho-D-gluconate <=> D-Ribulose 5-phosphate. 6-Phospho-D-gluconate + NADP+ <=> D-Ribulose 5-phosphate + CO2 + NADPH + H+ (R01528, EC 1.1.1.44). Catalysed by 6-phosphogluconate dehydrogenase: X809_10990, X809_32050, X809_41630. Alternatively: 6-Phospho-D-gluconate + NAD+ <=> D-Ribulose 5-phosphate + CO2 + NADH + H+ (R10221, EC 1.1.1.343). Catalysed by 6-phosphogluconate dehydrogenase: X809_10990, X809_32050, X809_41630.
Step 4: D-Ribulose 5-phosphate <=> D-Xylulose 5-phosphate (R01529, EC 5.1.3.1). Catalysed by ribulose-phosphate 3-epimerase: X809_02920, X809_29040, X809_31795.
Step 5: From the product of step 3: D-Ribulose 5-phosphate <=> D-Ribose 5-phosphate. D-Ribose 5-phosphate <=> D-Ribulose 5-phosphate (R01056, EC 5.3.1.6). Catalysed by ribose 5-phosphate isomerase A: X809_09800; ribose 5-phosphate isomerase B: X809_02925.
Step 6: D-Ribose 5-phosphate + D-Xylulose 5-phosphate <=> Sedoheptulose 7-phosphate + D-Glyceraldehyde 3-phosphate. Sedoheptulose 7-phosphate + D-Glyceraldehyde 3-phosphate <=> D-Ribose 5-phosphate + D-Xylulose 5-phosphate (R01641, EC 2.2.1.1). Catalysed by transketolase: X809_07010, X809_32270, X809_32275.
Step 7: Sedoheptulose 7-phosphate + D-Glyceraldehyde 3-phosphate <=> D-Erythrose 4-phosphate + D-Fructose 6-phosphate (R08575, EC 2.2.1.2). Catalysed by transaldolase: X809_09765.
Step 8: D-Erythrose 4-phosphate + D-Xylulose 5-phosphate <=> D-Fructose 6-phosphate + D-Glyceraldehyde 3-phosphate. D-Fructose 6-phosphate + D-Glyceraldehyde 3-phosphate <=> D-Erythrose 4-phosphate + D-Xylulose 5-phosphate (R01067, EC 2.2.1.1). Catalysed by transketolase: X809_07010, X809_32270, X809_32275.
Step 9: D-Fructose 6-phosphate <=> alpha-D-Glucose 6-phosphate. alpha-D-Glucose 6-phosphate <=> D-Fructose 6-phosphate (R13199, EC 5.3.1.9). Catalysed by glucose-6-phosphate isomerase: X809_07025.
Step 10: alpha-D-Glucose 6-phosphate <=> beta-D-Glucose 6-phosphate (R02739, EC 5.3.1.9). Catalysed by glucose-6-phosphate isomerase: X809_07025.

Reaction sequence 5:
Step 1: Pyruvate <=> (S)-2-Acetolactate. (S)-2-Acetolactate + CO2 <=> 2 Pyruvate (R00226, EC 2.2.1.6). Catalysed by acetolactate synthase I/II/III large subunit: X809_07725, X809_11070, X809_39505; acetolactate synthase I/III small subunit: X809_07730.
Step 2: (S)-2-Acetolactate <=> 3-Hydroxy-3-methyl-2-oxobutanoic acid (R05071, EC 1.1.1.86). Catalysed by ketol-acid reductoisomerase: X809_07735.
Step 3: 3-Hydroxy-3-methyl-2-oxobutanoic acid => (R)-2,3-Dihydroxy-3-methylbutanoate. (R)-2,3-Dihydroxy-3-methylbutanoate + NADP+ <=> 3-Hydroxy-3-methyl-2-oxobutanoic acid + NADPH + H+ (R04440, EC 1.1.1.86). Catalysed by ketol-acid reductoisomerase: X809_07735.
  Alternative to steps 2-3: (S)-2-Acetolactate => (R)-2,3-Dihydroxy-3-methylbutanoate. (R)-2,3-Dihydroxy-3-methylbutanoate + NADP+ <=> (S)-2-Acetolactate + NADPH + H+ (R04439, EC 1.1.1.86). Catalysed by ketol-acid reductoisomerase: X809_07735.
Step 4: (R)-2,3-Dihydroxy-3-methylbutanoate <=> 3-Methyl-2-oxobutanoic acid. (R)-2,3-Dihydroxy-3-methylbutanoate <=> 3-Methyl-2-oxobutanoic acid + H2O (R04441, EC 4.2.1.9). Catalysed by dihydroxy-acid dehydratase: X809_35050.
Step 5: 3-Methyl-2-oxobutanoic acid <=> L-Valine. L-Valine + 2-Oxoglutarate <=> 3-Methyl-2-oxobutanoic acid + L-Glutamate (R01214, EC 2.6.1.42). Catalysed by branched-chain amino acid aminotransferase: X809_35380.
Step 6: New starting compound: 2-Oxobutanoate <=> (S)-2-Aceto-2-hydroxybutanoate. Pyruvate + 2-Oxobutanoate <=> (S)-2-Aceto-2-hydroxybutanoate + CO2 (R08648, EC 2.2.1.6). Catalysed by acetolactate synthase I/II/III large subunit: X809_07725, X809_11070, X809_39505; acetolactate synthase I/III small subunit: X809_07730.
Step 7: (S)-2-Aceto-2-hydroxybutanoate <=> (R)-3-Hydroxy-3-methyl-2-oxopentanoate (R05069, EC 1.1.1.86). Catalysed by ketol-acid reductoisomerase: X809_07735.
Step 8: (R)-3-Hydroxy-3-methyl-2-oxopentanoate => (R)-2,3-Dihydroxy-3-methylpentanoate. (R)-2,3-Dihydroxy-3-methylpentanoate + NADP+ <=> (R)-3-Hydroxy-3-methyl-2-oxopentanoate + NADPH + H+ (R05068, EC 1.1.1.86). Catalysed by ketol-acid reductoisomerase: X809_07735.
Step 9: (R)-2,3-Dihydroxy-3-methylpentanoate <=> (S)-3-Methyl-2-oxopentanoic acid. (R)-2,3-Dihydroxy-3-methylpentanoate <=> (S)-3-Methyl-2-oxopentanoic acid + H2O (R05070, EC 4.2.1.9). Catalysed by dihydroxy-acid dehydratase: X809_35050.
Step 10: (S)-3-Methyl-2-oxopentanoic acid <=> L-Isoleucine. L-Isoleucine + 2-Oxoglutarate <=> (S)-3-Methyl-2-oxopentanoic acid + L-Glutamate (R02199, EC 2.6.1.42). Catalysed by branched-chain amino acid aminotransferase: X809_35380.

Reaction sequence 6:
Step 1: L-Methionine <=> S-Adenosyl-L-methionine. Orthophosphate + Diphosphate + S-Adenosyl-L-methionine <=> ATP + L-Methionine + H2O (R00177, EC 2.5.1.6). Catalysed by S-adenosylmethionine synthetase: X809_39655.
Step 2: S-Adenosyl-L-methionine <=> S-Adenosylmethioninamine. S-Adenosyl-L-methionine + H+ <=> S-Adenosylmethioninamine + CO2 (R00178, EC 4.1.1.50). Catalysed by S-adenosylmethionine decarboxylase: X809_07360, X809_35540.
Step 3: S-Adenosylmethioninamine <=> 5'-Methylthioadenosine. S-Adenosylmethioninamine + Putrescine <=> 5'-Methylthioadenosine + Spermidine (R01920, EC 2.5.1.16). Catalysed by spermidine synthase: X809_11955.
Step 4: 5'-Methylthioadenosine <=> 5-Methylthio-D-ribose. 5'-Methylthioadenosine + H2O <=> Adenine + 5-Methylthio-D-ribose (R01401, EC 3.2.2.9). Catalysed by adenosylhomocysteine nucleosidase: X809_34170.
Step 5: 5-Methylthio-D-ribose <=> S-Methyl-5-thio-D-ribose 1-phosphate. ATP + 5-Methylthio-D-ribose <=> ADP + S-Methyl-5-thio-D-ribose 1-phosphate (R04143, EC 2.7.1.100). Catalysed by 5-methylthioribose kinase: mtnK (X809_08405).
  Alternative to steps 4-5: 5'-Methylthioadenosine <=> S-Methyl-5-thio-D-ribose 1-phosphate. 5'-Methylthioadenosine + Orthophosphate <=> Adenine + S-Methyl-5-thio-D-ribose 1-phosphate (R01402, EC 2.4.2.28). Catalysed by purine-nucleoside/S-methyl-5'-thioadenosine phosphorylase / adenosine deaminase: X809_32635.
Step 6: S-Methyl-5-thio-D-ribose 1-phosphate <=> S-Methyl-5-thio-D-ribulose 1-phosphate (R04420, EC 5.3.1.23). Catalysed by methylthioribose-1-phosphate isomerase: mtnA (X809_08400).
Step 7: S-Methyl-5-thio-D-ribulose 1-phosphate <=> 2,3-Diketo-5-methylthiopentyl-1-phosphate. S-Methyl-5-thio-D-ribulose 1-phosphate <=> 2,3-Diketo-5-methylthiopentyl-1-phosphate + H2O (R07392, EC 4.2.1.109). Catalysed by methylthioribulose-1-phosphate dehydratase: X809_30760.
Step 8: 2,3-Diketo-5-methylthiopentyl-1-phosphate <=> 2-Hydroxy-3-keto-5-methylthiopentenyl-1-phosphate (R07393, EC 5.3.2.5). Catalysed by 2,3-diketo-5-methylthiopentyl-1-phosphate enolase: mtnW (X809_30750).
Step 9: 2-Hydroxy-3-keto-5-methylthiopentenyl-1-phosphate <=> 1,2-Dihydroxy-5-(methylthio)pent-1-en-3-one. 2-Hydroxy-3-keto-5-methylthiopentenyl-1-phosphate + H2O <=> 1,2-Dihydroxy-5-(methylthio)pent-1-en-3-one + Orthophosphate (R07394, EC 3.1.3.87). Catalysed by 2-hydroxy-3-keto-5-methylthiopentenyl-1-phosphate phosphatase: mtnX (X809_30755).
Step 10: 1,2-Dihydroxy-5-(methylthio)pent-1-en-3-one <=> 4-Methylthio-2-oxobutanoic acid. 1,2-Dihydroxy-5-(methylthio)pent-1-en-3-one + Oxygen <=> 4-Methylthio-2-oxobutanoic acid + Formate (R07364, EC 1.13.11.54). Catalysed by 1,2-dihydroxy-3-keto-5-methylthiopentene dioxygenase: X809_30105.
Step 11: 4-Methylthio-2-oxobutanoic acid => L-Methionine. L-Glutamine + 4-Methylthio-2-oxobutanoic acid <=> 2-Oxoglutaramate + L-Methionine (R12507, EC 2.6.1.117). Catalysed by L-glutamine---4-(methylsulfanyl)-2-oxobutanoate aminotransferase: X809_34175.

Reaction sequence 7:
Step 1: 5-Phospho-alpha-D-ribose 1-diphosphate <=> 1-(5-Phospho-D-ribosyl)-ATP. 1-(5-Phospho-D-ribosyl)-ATP + Diphosphate <=> ATP + 5-Phospho-alpha-D-ribose 1-diphosphate (R01071, EC 2.4.2.17). Catalysed by ATP phosphoribosyltransferase: X809_00535; ATP phosphoribosyltransferase regulatory subunit: X809_00530.
Step 2: 1-(5-Phospho-D-ribosyl)-ATP <=> Phosphoribosyl-AMP. 1-(5-Phospho-D-ribosyl)-ATP + H2O <=> Phosphoribosyl-AMP + Diphosphate (R04035, EC 3.6.1.31). Catalysed by phosphoribosyl-AMP cyclohydrolase / phosphoribosyl-ATP pyrophosphohydrolase: X809_00565.
Step 3: Phosphoribosyl-AMP <=> 5-(5-Phospho-D-ribosylaminoformimino)-1-(5-phosphoribosyl)-imidazole-4-carboxamide. Phosphoribosyl-AMP + H2O <=> 5-(5-Phospho-D-ribosylaminoformimino)-1-(5-phosphoribosyl)-imidazole-4-carboxamide (R04037, EC 3.5.4.19). Catalysed by phosphoribosyl-AMP cyclohydrolase / phosphoribosyl-ATP pyrophosphohydrolase: X809_00565.
Step 4: 5-(5-Phospho-D-ribosylaminoformimino)-1-(5-phosphoribosyl)-imidazole-4-carboxamide <=> N-(5'-Phospho-D-1'-ribulosylformimino)-5-amino-1-(5''-phospho-D-ribosyl)-4-imidazolecarboxamide (R04640, EC 5.3.1.16). Catalysed by phosphoribosylformimino-5-aminoimidazole carboxamide ribotide isomerase: X809_00555.
Step 5: N-(5'-Phospho-D-1'-ribulosylformimino)-5-amino-1-(5''-phospho-D-ribosyl)-4-imidazolecarboxamide <=> D-erythro-1-(Imidazol-4-yl)glycerol 3-phosphate. N-(5'-Phospho-D-1'-ribulosylformimino)-5-amino-1-(5''-phospho-D-ribosyl)-4-imidazolecarboxamide + L-Glutamine <=> D-erythro-1-(Imidazol-4-yl)glycerol 3-phosphate + 1-(5'-Phosphoribosyl)-5-amino-4-imidazolecarboxamide + L-Glutamate (R04558, EC 4.3.2.10). Catalysed by imidazole glycerol-phosphate synthase subunit HisF: X809_00560; imidazole glycerol-phosphate synthase subunit HisH: hisH (X809_00550).
Step 6: D-erythro-1-(Imidazol-4-yl)glycerol 3-phosphate <=> 3-(Imidazol-4-yl)-2-oxopropyl phosphate. D-erythro-1-(Imidazol-4-yl)glycerol 3-phosphate <=> 3-(Imidazol-4-yl)-2-oxopropyl phosphate + H2O (R03457, EC 4.2.1.19). Catalysed by imidazoleglycerol-phosphate dehydratase: X809_00545.
Step 7: 3-(Imidazol-4-yl)-2-oxopropyl phosphate <=> L-Histidinol phosphate. L-Histidinol phosphate + 2-Oxoglutarate <=> 3-(Imidazol-4-yl)-2-oxopropyl phosphate + L-Glutamate (R03243, EC 2.6.1.9). Catalysed by histidinol-phosphate aminotransferase: X809_30950.
Step 8: L-Histidinol phosphate <=> L-Histidinol. L-Histidinol phosphate + H2O <=> L-Histidinol + Orthophosphate (R03013, EC 3.1.3.15). Catalysed by histidinol-phosphatase (PHP family): X809_00570, X809_36400.
Step 9: L-Histidinol <=> L-Histidinal. L-Histidinol + NAD+ <=> L-Histidinal + NADH + H+ (R03012, EC 1.1.1.23). Catalysed by histidinol dehydrogenase: X809_00540.
Step 10: L-Histidinal <=> L-Histidine. L-Histidinal + H2O + NAD+ <=> L-Histidine + NADH + H+ (R01163, EC 1.1.1.23). Catalysed by histidinol dehydrogenase: X809_00540.

Reaction sequence 8:
Step 1: L-Aspartate <=> 4-Phospho-L-aspartate. ATP + L-Aspartate <=> ADP + 4-Phospho-L-aspartate (R00480, EC 2.7.2.4). Catalysed by aspartate kinase: X809_10500, X809_31545.
Step 2: 4-Phospho-L-aspartate <=> L-Aspartate 4-semialdehyde. L-Aspartate 4-semialdehyde + Orthophosphate + NADP+ <=> 4-Phospho-L-aspartate + NADPH + H+ (R02291, EC 1.2.1.11). Catalysed by aspartate-semialdehyde dehydrogenase: X809_10495.
Step 3: L-Aspartate 4-semialdehyde <=> (2S,4S)-4-Hydroxy-2,3,4,5-tetrahydrodipicolinate. L-Aspartate 4-semialdehyde + Pyruvate <=> (2S,4S)-4-Hydroxy-2,3,4,5-tetrahydrodipicolinate + H2O (R10147, EC 4.3.3.7). Catalysed by 4-hydroxy-tetrahydrodipicolinate synthase: X809_10505, X809_28155, X809_28300.
Step 4: (2S,4S)-4-Hydroxy-2,3,4,5-tetrahydrodipicolinate <=> 2,3,4,5-Tetrahydrodipicolinate. 2,3,4,5-Tetrahydrodipicolinate + NAD+ + H2O <=> (2S,4S)-4-Hydroxy-2,3,4,5-tetrahydrodipicolinate + NADH + H+ (R04198, EC 1.17.1.8). Catalysed by 4-hydroxy-tetrahydrodipicolinate reductase: X809_15660. Alternatively: 2,3,4,5-Tetrahydrodipicolinate + NADP+ + H2O <=> (2S,4S)-4-Hydroxy-2,3,4,5-tetrahydrodipicolinate + NADPH + H+ (R04199, EC 1.17.1.8). Catalysed by 4-hydroxy-tetrahydrodipicolinate reductase: X809_15660.
Step 5: 2,3,4,5-Tetrahydrodipicolinate <=> N-Acetyl-L-2-amino-6-oxopimelate. 2,3,4,5-Tetrahydrodipicolinate + Acetyl-CoA + H2O <=> N-Acetyl-L-2-amino-6-oxopimelate + CoA (R04364, EC 2.3.1.89). Catalysed by tetrahydrodipicolinate N-acetyltransferase: X809_33520.
Step 6: N-Acetyl-L-2-amino-6-oxopimelate <=> N6-Acetyl-LL-2,6-diaminoheptanedioate. N6-Acetyl-LL-2,6-diaminoheptanedioate + 2-Oxoglutarate <=> N-Acetyl-L-2-amino-6-oxopimelate + L-Glutamate (R04467, EC 2.6.1.-). Catalysed by aminotransferase: X809_33490.
Step 7: N6-Acetyl-LL-2,6-diaminoheptanedioate <=> LL-2,6-Diaminoheptanedioate. N6-Acetyl-LL-2,6-diaminoheptanedioate + H2O <=> Acetate + LL-2,6-Diaminoheptanedioate (R02733, EC 3.5.1.47). Catalysed by N-acetyldiaminopimelate deacetylase: X809_33515.

Name of this pathway: Metabolic pathways - Paenibacillus polymyxa CR1
KEGG pathway ppol01100
Class: Pathway map
